dTDP-L-daunosamine biosynthesis in an organism or community that the file does not name
Subsystem of filtered-Reactions.tbl (DriesClose/Validation-PaRMMoSaHN), a genome-scale metabolic model of an organism or community that the file does not name. It holds 3 reactions and 2 genes.

1. dTTP:alpha-D-glucose-1-phosphate thymidylyltransferase (rxn01675_c0), EC 2.7.7.24
   Glucose-1-phosphate + TTP ⇌ PPi + dTDPglucose  (cytosol)
   Genes: MAHDIM_01585
   KEGG R02328; MetaNetX MNXR99846

2. dTDPglucose 4,6-hydro-lyase (rxn01997_c0), EC 4.2.1.46
   dTDPglucose → H2O + dTDP-4-oxo-6-deoxy-D-glucose  (cytosol)
   Genes: MAHDIM_01605
   KEGG R06513; MetaNetX MNXR104761

3. dTDP-4-dehydro-6-deoxy-D-glucose 3,5-epimerase (rxn02000_c0), EC 5.1.3.13
   dTDP-4-oxo-6-deoxy-D-glucose ⇌ dTDP-4-oxo-L-rhamnose  (cytosol)
   KEGG R06514; MetaNetX MNXR104759

Genes: MAHDIM_01585, MAHDIM_01605